Pathway: Arginine biosynthesis - Streptomyces noursei ATCC 11455
KEGG pathway snr00220
Organism: Streptomyces noursei ATCC 11455 (Prokaryotes > Bacteria > Actinomycetota > Streptomyces)
The steps and any description are KEGG's general ones. This genome's genes are matched to them by orthology.
Class: Metabolism > Amino acid metabolism

Ornithine-ammonia cycle (module M00978, complete in this genome)
(1) Ammonia => L-Glutamine. ATP + L-Glutamate + Ammonia <=> ADP + Orthophosphate + L-Glutamine (R00253, EC 6.3.1.2). Catalysed by glutamine synthetase: SNOUR_08665, SNOUR_29255, glnB (SNOUR_29385), SNOUR_29410, SNOUR_32350.
(2) L-Glutamine => Carbamoyl phosphate. 2 ATP + L-Glutamine + HCO3- + H2O <=> 2 ADP + Orthophosphate + L-Glutamate + Carbamoyl phosphate (R00575, EC 6.3.5.5). Catalysed by carbamoyl-phosphate synthase large subunit: SNOUR_07230, SNOUR_33050; carbamoyl-phosphate synthase small subunit: SNOUR_07225, SNOUR_33045.
(3) Carbamoyl phosphate => L-Citrulline. Carbamoyl phosphate + L-Ornithine <=> Orthophosphate + L-Citrulline (R01398, EC 2.1.3.3). Catalysed by ornithine carbamoyltransferase: argF (SNOUR_12120), SNOUR_39555.
(4) L-Citrulline => N-(L-Arginino)succinate. ATP + L-Citrulline + L-Aspartate <=> AMP + Diphosphate + N-(L-Arginino)succinate (R01954, EC 6.3.4.5). Catalysed by argininosuccinate synthase: SNOUR_09435, SNOUR_32595.
(5) N-(L-Arginino)succinate => L-Arginine. N-(L-Arginino)succinate <=> Fumarate + L-Arginine (R01086, EC 4.3.2.1). Catalysed by argininosuccinate lyase: argH (SNOUR_32600).
(6) L-Arginine => CO2 + Ammonia. L-Arginine + 2 H2O <=> L-Ornithine + CO2 + 2 Ammonia (R13308, EC 3.5.3.27). Catalysed by arginine dihydrolase: SNOUR_12595, SNOUR_19905.

Ornithine biosynthesis, glutamate => ornithine (module M00028, complete in this genome)
(1) L-Glutamate => N-Acetyl-L-glutamate. Acetyl-CoA + L-Glutamate <=> CoA + N-Acetyl-L-glutamate (R00259, EC 2.3.1.1). Catalysed by amino-acid N-acetyltransferase: argA (SNOUR_18940); glutamate N-acetyltransferase / amino-acid N-acetyltransferase: argJ3 (SNOUR_09325), argJ (SNOUR_32560); N-acetylglutamate synthase: SNOUR_15815.
(2) N-Acetyl-L-glutamate => N-Acetyl-L-glutamate 5-phosphate. ATP + N-Acetyl-L-glutamate <=> ADP + N-Acetyl-L-glutamate 5-phosphate (R02649, EC 2.7.2.8). Catalysed by acetylglutamate kinase: argB (SNOUR_32565).
(3) N-Acetyl-L-glutamate 5-phosphate => N-Acetyl-L-glutamate 5-semialdehyde. N-Acetyl-L-glutamate 5-semialdehyde + Orthophosphate + NADP+ <=> N-Acetyl-L-glutamate 5-phosphate + NADPH + H+ (R03443, EC 1.2.1.38). Catalysed by N-acetyl-gamma-glutamyl-phosphate reductase: argC (SNOUR_32555).
(4) N-Acetyl-L-glutamate 5-semialdehyde => N-Acetylornithine. N-Acetylornithine + 2-Oxoglutarate <=> N-Acetyl-L-glutamate 5-semialdehyde + L-Glutamate (R02283, EC 2.6.1.11). Catalysed by acetylornithine/N-succinyldiaminopimelate aminotransferase: argD (SNOUR_32570), SNOUR_40885.
(5) N-Acetylornithine <=> L-Ornithine. N-Acetylornithine + L-Glutamate <=> L-Ornithine + N-Acetyl-L-glutamate (R02282, EC 2.3.1.35). Catalysed by glutamate N-acetyltransferase / amino-acid N-acetyltransferase: argJ3, argJ.

Further reactions
L-Arginine => L-Ornithine + Urea. L-Arginine + H2O <=> L-Ornithine + Urea (R00551, EC 3.5.3.1). Catalysed by arginase: SNOUR_10605.
L-Glutamate <=> Ammonia. L-Glutamate + NAD+ + H2O <=> 2-Oxoglutarate + Ammonia + NADH + H+ (R00243, EC 1.4.1.2). Catalysed by glutamate dehydrogenase: SNOUR_25515.
L-Glutamate <=> Ammonia. L-Glutamate + NADP+ + H2O <=> 2-Oxoglutarate + Ammonia + NADPH + H+ (R00248, EC 1.4.1.4). Catalysed by glutamate dehydrogenase (NADP+): gdh (SNOUR_14210).
L-Arginine <=> L-Citrulline. L-Arginine + H2O <=> L-Citrulline + Ammonia (R00552, EC 3.5.3.6). Catalysed by arginine deiminase: arcA (SNOUR_12125).
L-Glutamine => Ammonia. L-Glutamine + H2O <=> L-Glutamate + Ammonia (R00256, EC 3.5.1.2, 6.3.5.5). Catalysed by glutaminase: glsA (SNOUR_15230); carbamoyl-phosphate synthase large subunit: SNOUR_07230, SNOUR_33050; carbamoyl-phosphate synthase small subunit: SNOUR_07225, SNOUR_33045; phosphoribosylformylglycinamidine synthase subunit PurQ / glutaminase: purQ (SNOUR_22255).
Urea => Ammonia + HCO3-. Urea + 2 H2O <=> HCO3- + 2 Ammonia (R13420, EC 3.5.1.5). Catalysed by urease subunit alpha: ureC1 (SNOUR_05840), ureC2 (SNOUR_13985); urease subunit beta: ureB (SNOUR_05845); urease subunit gamma: ureA (SNOUR_05850); urease subunit gamma/beta: SNOUR_13990.
2-Oxoglutarate => L-Glutamate. L-Alanine + 2-Oxoglutarate <=> Pyruvate + L-Glutamate (R00258, EC 2.6.1.2). Catalysed by alanine-synthesizing transaminase: SNOUR_08395, SNOUR_16380.
2-Oxoglutarate => L-Glutamate. L-Aspartate + 2-Oxoglutarate <=> Oxaloacetate + L-Glutamate (R00355, EC 2.6.1.1). Catalysed by aspartate aminotransferase: SNOUR_23165.

Modules complete in this genome
Ornithine biosynthesis, glutamate => ornithine (M00028)
Arginine biosynthesis, ornithine => arginine (M00844)
Ornithine-ammonia cycle (M00978)
